One subsystem of Ecoli2011-iJO1366 (ankueken/network_reduction_by_balanced_complexes), a genome-scale metabolic model of an organism or community that the file does not name: 27 reactions.
The model file names no subsystems; reactions are grouped by the subsystem or pathway that their identifiers have in BiGG, VMH, KEGG or MetaCyc, so a group may be only a fragment of its pathway.

1. Aerobactin secretion (to extracellular)
   Aerobactin minus Fe3 [periplasm] + H+ [periplasm] => H+ [cytosol] + Aerobactin minus Fe3 [extracellular space]

2. Aerobactin transport via ton system (extracellular)
   arbtn-fe3 [extracellular space] + H+ [periplasm] => H+ [cytosol] + arbtn-fe3 [periplasm]

3. Cob(1)alamin transport via ton system (extermal)
   Cob(I)alamin [extracellular space] + H+ [periplasm] => H+ [cytosol] + Cob(I)alamin [periplasm]

4. Chloramphenicol transport via TolC system
   Chloramphenicol [periplasm] + H+ [periplasm] => H+ [cytosol] + Chloramphenicol [extracellular space]

5. Coprogen transport via ton system (extracellular)
   Coprogen [extracellular space] + H+ [periplasm] => H+ [cytosol] + Coprogen [periplasm]

6. Doxorubicin transport via TolC system
   Doxorubicin [periplasm] + H+ [periplasm] => H+ [cytosol] + Doxorubicin [extracellular space]

7. Fe(III)hydroxamine transport via ton system (extracellular)
   Fe(III)hydroxamate [extracellular space] + H+ [periplasm] => H+ [cytosol] + Fe(III)hydroxamate [periplasm]

8. Ferrichrome transport via ton system (extracellular)
   Ferrichrome [extracellular space] + H+ [periplasm] => H+ [cytosol] + Ferrichrome [periplasm]

9. Fe-enterobactin transport via ton system (extracellular)
   Fe-enterobactin [extracellular space] + H+ [periplasm] => H+ [cytosol] + Fe-enterobactin [periplasm]

10. Ferroxamine transport via ton system (extracellular)
   Generic ferrioxamine-Fe-III [extracellular space] + H+ [periplasm] => H+ [cytosol] + Generic ferrioxamine-Fe-III [periplasm]

11. Fusidic acid transport via TolC system
   Fusidic acid [periplasm] + H+ [periplasm] => H+ [cytosol] + Fusidic acid [extracellular space]

12. Minocycline transport via TolC system
   H+ [periplasm] + Minocycline [periplasm] => H+ [cytosol] + Minocycline [extracellular space]

13. Tetracycline transport via TolC system
   H+ [periplasm] + Tetracycline [periplasm] => H+ [cytosol] + Tetracycline [extracellular space]

14. Adenosine transport via diffusion (extracellular to periplasm)
   Adenosine [extracellular space] => Adenosine [periplasm]

15. Adenosine transport via diffusion (extracellular to periplasm)
   Adenosine [periplasm] => Adenosine [extracellular space]

16. Guanine transport via diffusion (extracellular to periplasm)
   Guanine [extracellular space] => Guanine [periplasm]

17. Guanine transport via diffusion (extracellular to periplasm)
   Guanine [periplasm] => Guanine [extracellular space]

18. Inosine transport via diffusion (extracellular to periplasm)
   Inosine [extracellular space] => Inosine [periplasm]

19. Inosine transport via diffusion (extracellular to periplasm)
   Inosine [periplasm] => Inosine [extracellular space]

20. Novobiocin transport via diffusion (extracellular to periplasm)
   Novobiocin [extracellular space] => Novobiocin [periplasm]

21. Novobiocin transport via TolC system
   H+ [periplasm] + Novobiocin [periplasm] => H+ [cytosol] + Novobiocin [extracellular space]

22. Novobiocin transport via diffusion (extracellular to periplasm)
   Novobiocin [periplasm] => Novobiocin [extracellular space]

23. Rifampin transport via diffusion (extracellular to periplasm)
   Rifampin [extracellular space] => Rifampin [periplasm]

24. Rifampin transport via TolC system
   H+ [periplasm] + Rifampin [periplasm] => H+ [cytosol] + Rifampin [extracellular space]

25. Rifampin transport via diffusion (extracellular to periplasm)
   Rifampin [periplasm] => Rifampin [extracellular space]

26. Uridine transport via diffusion (extracellular to periplasm)
   Uridine [extracellular space] => Uridine [periplasm]

27. Uridine transport via diffusion (extracellular to periplasm)
   Uridine [periplasm] => Uridine [extracellular space]

Subsystem: Transport, Outer Membrane